AGORA2 Escherichia coli 4 1 47FAA: Valine, leucine, and isoleucine metabolism
Organism: Escherichia coli 4 1 47FAA
30 reactions and 32 genes.

1. acyl-CoA dehydrogenase (Isobutiryl-CoA) (ACOADH2), EC 1.3.8.1
   2 isobutyryl-CoA(4-) + O2 → 2 2-Methylprop-2-enoyl-CoA + 2 H2O  (cytosol)
   Genes: HMPREF0986_04989

2. dihydroxy-acid dehydratase (2,3-dihydroxy-3-methylbutanoate) (DHAD1), EC 4.2.1.9
   (R)-2,3-Dihydroxy-3-methylbutanoate → 3-methyl-2-oxobutanoate + H2O  (cytosol)
   Genes: 1127356.4.5114.peg

3. 3-methyl-2-oxobutanoate synthase (3MOBS), EC 2.3.3.13, 4.1.3.12
   3-Carboxy-3-hydroxy-4-methylpentanoate + CoA + H+ ⇌ 3-methyl-2-oxobutanoate + Acetyl-CoA + H2O  (cytosol)
   Genes: 1127356.4.2864.peg

4. Valine Transaminase (VALTA), EC 2.6.1.42, 2.6.1.6
   2-Oxoglutarate + L-valine ⇌ 3-methyl-2-oxobutanoate + L-glutamate  (cytosol)
   Genes: 1127356.4.5115_18.peg

5. Valine-pyruvate aminotransferase, reversible (VPAMTr), EC 2.6.1.66
   Pyruvate + L-valine ⇌ 3-methyl-2-oxobutanoate + L-alanine  (cytosol)
   Genes: 1127356.4.4332.peg

6. Isoleucine Transaminase (ILETA), EC 2.6.1.42
   2-Oxoglutarate + L-isoleucine ⇌ 3-methyl-2-oxopentanoate + L-glutamate  (cytosol)
   Genes: 1127356.4.5115_18.peg

7. 2-oxoisovalerate dehydrogenase (acylating; 3-methyl-2-oxopentanoate) (OIVD3), EC 1.2.1.25
   3-methyl-2-oxopentanoate + CoA + NAD+ → 2-methylbutanoyl-CoA(4-) + CO2 + NADH  (cytosol)

8. (S)-2-methylbutanoyl-CoA:oxygen 2,3-oxidoreductase (ACOAD20), EC 1.3.8.1
   2 2-methylbutanoyl-CoA(4-) + O2 → 2 2-methylcrotonoyl-CoA(4-) + 2 H2O  (cytosol)
   Genes: HMPREF0986_04989

9. Leucine Transaminase (LEUTA), EC 2.6.1.42, 2.6.1.6, 2.6.1.67
   2-Oxoglutarate + L-leucine ⇌ 4-methyl-2-oxopentanoate + L-glutamate  (cytosol)
   Genes: 1127356.4.5115_18.peg

10. 2-oxoisovalerate dehydrogenase (acylating; 4-methyl-2-oxopentaoate) (OIVD1r), EC 1.2.1.25
   4-methyl-2-oxopentanoate + CoA + NAD+ ⇌ CO2 + Isovaleryl-CoA + NADH  (cytosol)

11. 3 hydroxyisobutyrate dehydrogenase (HIBD), EC 1.1.1.31
   3-hydroxy-2-methylpropanoate + NAD+ → 2-methyl-3-oxopropanoate + H+ + NADH  (cytosol)
   Genes: HMPREF0986_05135 or HMPREF0986_04874 or HMPREF0986_04875

12. (2R,3S)-3-methylmalate:NAD+ oxidoreductase (IPMD2)
   D-erythro-3-Methylmalate + NAD+ → 2-Oxobutanoate + CO2 + NADH  (cytosol)
   Genes: 1127356.4.2863.peg

13. (S)-2-Aceto-2-hydroxybutanoate pyruvate-lyase (carboxylating) (ACHBPL), EC 2.2.1.6
   2-Oxobutanoate + Hydroxy ethyl Thiamin diphosphate ⇌ (S)-2-Aceto-2-hydroxybutanoate + Thiamine diphosphate  (cytosol)
   Genes: 1127356.4.2867_6.peg or 1127356.4.2868_7.peg or 1127356.4.4788_6.peg or 1127356.4.4789_7.peg or 1127356.4.5116_7.peg or 1127356.4.5117_6.peg

14. (S)-2-Aceto-2-hydroxybutanoate isomerase (2AHBUTI), EC 1.1.1.86, 5.4.99.3
   (S)-2-Aceto-2-hydroxybutanoate ⇌ (R)-3-Hydroxy-3-methyl-2-oxopentanoate  (cytosol)
   Genes: HMPREF0986_04943

15. (R)-2,3-Dihydroxy-3-methylpentanoate:NADP+ oxidoreductase (23DHMPO), EC 1.1.1.86
   (R)-2,3-Dihydroxy-3-methylpentanoate + NADP+ ⇌ (R)-3-Hydroxy-3-methyl-2-oxopentanoate + H+ + NADPH  (cytosol)
   Genes: HMPREF0986_04943

16. ketol-acid reductoisomerase (2-Acetolactate) (KARA2), EC 1.1.1.86
   (S)-2-Aceto-2-hydroxybutanoate + H+ + NADPH ⇌ (R)-2,3-Dihydroxy-3-methylpentanoate + NADP+  (cytosol)
   Genes: 1127356.4.5111.peg

17. Dihydroxy-acid dehydratase (2,3-dihydroxy-3-methylpentanoate) (DHAD2), EC 4.2.1.9
   (R)-2,3-Dihydroxy-3-methylpentanoate → 3-methyl-2-oxopentanoate + H2O  (cytosol)
   Genes: 1127356.4.5114.peg

18. pyruvatethiamin diphosphate acetaldehydetransferase (ACLS_a), EC 2.2.1.6
   H+ + Pyruvate + Thiamine diphosphate → CO2 + Hydroxy ethyl Thiamin diphosphate  (cytosol)
   Genes: ((HMPREF0986_02745 or HMPREF0986_04949 or HMPREF0986_04631) and (HMPREF0986_04948 or HMPREF0986_04632 or HMPREF0986_02746)) or HMPREF0986_02781

19. 2-Acetolactate pyruvate-lyase (carboxylating) (ACLS_b), EC 2.2.1.6
   (S)-2-Acetolactate + Thiamine diphosphate ⇌ Hydroxy ethyl Thiamin diphosphate + Pyruvate  (cytosol)
   Genes: 1127356.4.2867_6.peg or 1127356.4.2868_7.peg or 1127356.4.4788_6.peg or 1127356.4.4789_7.peg or 1127356.4.5116_7.peg or 1127356.4.5117_6.peg

20. Lipoamide synthase (LPAMS), EC 1.2.4.1
   S-Acetyldihydrolipoamide + Thiamine diphosphate → Hydroxy ethyl Thiamin diphosphate + lipoamide  (cytosol)
   Genes: HMPREF0986_02781

21. 3-isopropylmalate dehydrogenase (EC 1.1.1.85) (IPMDr)
   3-Carboxy-2-hydroxy-4-methylpentanoate + NAD+ ⇌ 3-Carboxy-4-methyl-2-oxopentanoate + H+ + NADH  (cytosol)
   Genes: 1127356.4.2863.peg

22. 2-Oxo-4-methyl-3-carboxypentanoate decarboxylation (OMCDC), EC 1.1.1.85
   3-Carboxy-4-methyl-2-oxopentanoate + H+ → 4-methyl-2-oxopentanoate + CO2  (cytosol)

23. 3-isopropylmalate dehydratase (IPPMIa), EC 4.2.1.33
   3-Carboxy-2-hydroxy-4-methylpentanoate ⇌ 2-Isopropylmaleate + H2O  (cytosol)
   Genes: 1127356.4.2861_16.peg or 1127356.4.2862_15.peg

24. 2-isopropylmalate hydratase (IPPMIb), EC 4.2.1.33
   2-Isopropylmaleate + H2O ⇌ 3-Carboxy-3-hydroxy-4-methylpentanoate  (cytosol)
   Genes: 1127356.4.2861_16.peg or 1127356.4.2862_15.peg

25. ketol-acid reductoisomerase (2,3-dihydroxy-3-methylbutanoate) (KARA1), EC 1.1.1.86
   (R)-2,3-Dihydroxy-3-methylbutanoate + NADP+ ⇌ (S)-2-Acetolactate + H+ + NADPH  (cytosol)
   Genes: 1127356.4.5111.peg

26. (S)-2-Acetolactate isomerase (ALACI), EC 5.4.99.3, 1.1.1.86
   (S)-2-Acetolactate ⇌ 2-Oxo-3-hydroxyisovalerate  (cytosol)
   Genes: 1127356.4.5111.peg

27. ketol-acid reductoisomerase (2,3-dihydroxy-3-methylbutanoate) (KARA3), EC 1.1.1.86
   (R)-2,3-Dihydroxy-3-methylbutanoate + NADP+ ⇌ 2-Oxo-3-hydroxyisovalerate + H+ + NADPH  (cytosol)
   Genes: 1127356.4.5111.peg

28. 2-Methylacetyl-CoA thiolase (MACCOAT), EC 2.3.1.16
   2-methylacetoacetyl-CoA(4-) + CoA → Acetyl-CoA + Propanoyl-CoA  (cytosol)
   Genes: HMPREF0986_05136 or HMPREF0986_04876 or HMPREF0986_03792

29. Methylmalonyl Coenzyme A Decarboxylase (MMCD), EC 4.1.1.9
   H+ + (S)-methylmalonyl-CoA(5-) → CO2 + Propanoyl-CoA  (cytosol)
   Genes: HMPREF0986_01446

30. methylmalonate-semialdehyde dehydrogenase (propanol) (MMSAD2), EC 1.2.1.27
   CoA + NAD+ + Propanal → H+ + NADH + Propanoyl-CoA  (cytosol)
   Genes: HMPREF0986_03584 or HMPREF0986_03585

Genes: HMPREF0986_04943, 1127356.4.2864.peg, 1127356.4.2867_6.peg, 1127356.4.2868_7.peg, 1127356.4.4788_6.peg, 1127356.4.4789_7.peg, 1127356.4.5116_7.peg, 1127356.4.5117_6.peg, HMPREF0986_02745, HMPREF0986_04949, HMPREF0986_04631, HMPREF0986_04948, HMPREF0986_04632, HMPREF0986_02746, HMPREF0986_02781, HMPREF0986_04989, 1127356.4.5111.peg, 1127356.4.5114.peg, HMPREF0986_05135, HMPREF0986_04874, HMPREF0986_04875, 1127356.4.5115_18.peg, 1127356.4.2863.peg, 1127356.4.2861_16.peg, 1127356.4.2862_15.peg, HMPREF0986_05136, HMPREF0986_04876, HMPREF0986_03792, HMPREF0986_01446, HMPREF0986_03584, HMPREF0986_03585, 1127356.4.4332.peg